A KEGG organism pathway
Organism: Elizabethkingia anophelis JM-87 (Prokaryotes > Bacteria > Bacteroidota > Elizabethkingia)
Derived from the reference map by orthology, which does not show that the pathway is active here.

Genes:
BBD30_15510: RNA polymerase subunit sigma [K03086]
BBD30_09795: RNA polymerase sigma-54 factor [K03092]

Name of this pathway: Flagellar assembly - Elizabethkingia anophelis JM-87
KEGG pathway een02040
Class: Cellular Processes > Cell motility
